A KEGG organism pathway
Organism: Oceanobacillus zhaokaii (Prokaryotes > Bacteria > Bacilli > Oceanobacillus) (part 3 of 7)
The steps and any description are KEGG's general ones. This genome's genes are matched to them by orthology.

Reaction sequence 27:
(4) 10-Formyltetrahydrofolate <=> Tetrahydrofolate. Tetrahydrofolate + Formate + ATP <=> ADP + Orthophosphate + 10-Formyltetrahydrofolate (R00943, EC 6.3.4.3). Catalysed by formate--tetrahydrofolate ligase: CUC15_06365.

Reaction sequence 28:
(1) D-Ribulose 5-phosphate + Formaldehyde <=> D-arabino-Hex-3-ulose 6-phosphate (R05338, EC 4.1.2.43). Catalysed by 3-hexulose-6-phosphate synthase: hxlA (CUC15_15170).
(2) D-arabino-Hex-3-ulose 6-phosphate <=> D-Fructose 6-phosphate (R05339, EC 5.3.1.27). Catalysed by 6-phospho-3-hexuloisomerase: hxlB (CUC15_15175).
(3) D-Fructose 6-phosphate <=> D-Fructose 1,6-bisphosphate. Reaction R00756 (pfkA), as in step 3 of reaction sequence 8.
(4) D-Fructose 1,6-bisphosphate <=> D-Glyceraldehyde 3-phosphate. Reaction R01068 (fba), as in step 4 of reaction sequence 8.

Reaction sequence 29:
(1) Choline <=> Betaine aldehyde. Choline + NAD+ <=> Betaine aldehyde + NADH + H+ (R08557, EC 1.1.1.1). Catalysed by choline dehydrogenase: CUC15_19490. Alternatively: Choline + NADP+ <=> Betaine aldehyde + NADPH + H+ (R08558, EC 1.1.1.1). Catalysed by choline dehydrogenase: CUC15_19490.
(2) Betaine aldehyde <=> Betaine. Betaine aldehyde + NAD+ + H2O <=> Betaine + NADH + 2 H+ (R02565, EC 1.2.1.8). Catalysed by betaine-aldehyde dehydrogenase: CUC15_04725, betB (CUC15_19495). Alternatively: Betaine aldehyde + NADP+ + H2O <=> Betaine + NADPH + 2 H+ (R02566, EC 1.2.1.8). Catalysed by betaine-aldehyde dehydrogenase: CUC15_04725, betB.

Reaction sequence 30:
(1) Glycine + Lipoylprotein <=> [Protein]-S8-aminomethyldihydrolipoyllysine + CO2 (R03425, EC 1.4.4.2). Catalysed by glycine cleavage system P protein (glycine dehydrogenase) subunit 1: CUC15_11160; glycine cleavage system P protein (glycine dehydrogenase) subunit 2: CUC15_11155.
(2) [Protein]-S8-aminomethyldihydrolipoyllysine + Tetrahydrofolate <=> Dihydrolipoylprotein + 5,10-Methylenetetrahydrofolate + Ammonia (R04125, EC 2.1.2.10). Catalysed by glycine cleavage system T protein (aminomethyltransferase): gcvT (CUC15_11165).
(3) Dihydrolipoylprotein <=> Lipoylprotein. Dihydrolipoylprotein + NAD+ <=> Lipoylprotein + NADH + H+ (R03815, EC 1.8.1.4). Catalysed by dihydrolipoyl dehydrogenase: lpdA.
(4) From the substrate of step 2: Glycine + Tetrahydrofolate <=> Ammonia + 5,10-Methylenetetrahydrofolate. Glycine + Tetrahydrofolate + NAD+ <=> 5,10-Methylenetetrahydrofolate + Ammonia + CO2 + NADH + H+ (R01221, EC 1.4.1.27). Catalysed by glycine cleavage system P protein (glycine dehydrogenase) subunit 1: CUC15_11160; glycine cleavage system P protein (glycine dehydrogenase) subunit 2: CUC15_11155; dihydrolipoyl dehydrogenase: lpdA; glycine cleavage system T protein (aminomethyltransferase): gcvT; glycine cleavage system H protein: gcvH (CUC15_13525).

Reaction sequence 31:
(1) D-Galactose <=> alpha-D-Galactose (R10619, EC 5.1.3.3). Catalysed by aldose 1-epimerase: CUC15_16940.
(2) alpha-D-Galactose <=> alpha-D-Galactose 1-phosphate. ATP + alpha-D-Galactose <=> ADP + alpha-D-Galactose 1-phosphate (R01092, EC 2.7.1.6). Catalysed by galactokinase: CUC15_16925.
(3) alpha-D-Galactose 1-phosphate + UDP-glucose <=> UDP-alpha-D-galactose + D-Glucose 1-phosphate. UDP-glucose + alpha-D-Galactose 1-phosphate <=> D-Glucose 1-phosphate + UDP-alpha-D-galactose (R00955, EC 2.7.7.12). Catalysed by UDPglucose--hexose-1-phosphate uridylyltransferase: galT (CUC15_16935).
(4) UDP-alpha-D-galactose <=> UDP-glucose. UDP-glucose <=> UDP-alpha-D-galactose (R00291, EC 5.1.3.2). Catalysed by UDP-glucose 4-epimerase: galE (CUC15_16930), CUC15_17290, galE (CUC15_18325).

Reaction sequence 32:
(1) 3-Methyl-2-oxobutanoic acid + Acetyl-CoA <=> alpha-Isopropylmalate. alpha-Isopropylmalate + CoA <=> Acetyl-CoA + 3-Methyl-2-oxobutanoic acid + H2O (R01213, EC 2.3.3.13). Catalysed by 2-isopropylmalate synthase: CUC15_14875.
(2) alpha-Isopropylmalate => (2R,3S)-3-Isopropylmalate. alpha-Isopropylmalate <=> 2-Isopropylmaleate + H2O (R03968, EC 4.2.1.33). Catalysed by 3-isopropylmalate/(R)-2-methylmalate dehydratase large subunit: leuC (CUC15_14865); 3-isopropylmalate/(R)-2-methylmalate dehydratase small subunit: leuD (CUC15_14860). Then: (2R,3S)-3-Isopropylmalate <=> 2-Isopropylmaleate + H2O (R04001, EC 4.2.1.33). Catalysed by 3-isopropylmalate/(R)-2-methylmalate dehydratase large subunit: leuC; 3-isopropylmalate/(R)-2-methylmalate dehydratase small subunit: leuD.
(3) (2R,3S)-3-Isopropylmalate <=> 4-Methyl-2-oxopentanoate. (2R,3S)-3-Isopropylmalate + NAD+ <=> (2S)-2-Isopropyl-3-oxosuccinate + NADH + H+ (R04426, EC 1.1.1.85). Catalysed by 3-isopropylmalate dehydrogenase: leuB (CUC15_14870). Then: 4-Methyl-2-oxopentanoate + CO2 <=> (2S)-2-Isopropyl-3-oxosuccinate (R01652). Non-enzymatic.

Reaction sequence 33 (genes listed for only part of it):
(1) Acetyl-CoA <=> Malonyl-CoA. ATP + Acetyl-CoA + HCO3- <=> ADP + Orthophosphate + Malonyl-CoA (R00742, EC 6.4.1.2). Catalysed by acetyl-CoA carboxylase, biotin carboxylase subunit: accC (CUC15_11065), CUC15_15985; acetyl-CoA carboxylase carboxyl transferase subunit alpha: CUC15_12390; acetyl-CoA carboxylase carboxyl transferase subunit beta: CUC15_12395; acetyl-CoA carboxylase biotin carboxyl carrier protein: CUC15_09840, accB (CUC15_11070), CUC15_15990.
(2) Malonyl-CoA <=> Malonyl-[acyl-carrier protein]. Malonyl-CoA + Acyl-carrier protein <=> CoA + Malonyl-[acyl-carrier protein] (R01626, EC 2.3.1.39). Catalysed by [acyl-carrier-protein] S-malonyltransferase: fabD (CUC15_09000).
(3) From the substrate of step 1: Acetyl-CoA <=> Acetyl-[acyl-carrier protein]. Reaction R01624. No gene is listed for this step.
(4) Acetyl-[acyl-carrier protein] + Malonyl-[acyl-carrier protein] <=> Acetoacetyl-[acp]. Reaction R04355 (fabF), as in step 1 of reaction sequence 1.
- Alternative to steps 3-4: Acetyl-CoA + Malonyl-[acyl-carrier protein] <=> Acetoacetyl-[acp]. Acetyl-CoA + Malonyl-[acyl-carrier protein] <=> Acetoacetyl-[acp] + CoA + CO2 (R10707, EC 2.3.1.180). Catalysed by 3-oxoacyl-[acyl-carrier-protein] synthase III: CUC15_01715, CUC15_04020, CUC15_04050, CUC15_07550.

Reaction sequence 34 (genes listed for only part of it):
(1) D-Glucose 1-phosphate <=> UDP-glucose. UTP + D-Glucose 1-phosphate <=> Diphosphate + UDP-glucose (R00289, EC 2.7.7.9). Catalysed by UTP--glucose-1-phosphate uridylyltransferase: galU (CUC15_14725), galU (CUC15_15425), galU (CUC15_18350).
(2) UDP-glucose <=> Amylose. Reaction R00292. No gene is listed for this step.
(3) From the substrate of step 1: D-Glucose 1-phosphate <=> ADP-glucose. ATP + D-Glucose 1-phosphate <=> Diphosphate + ADP-glucose (R00948, EC 2.7.7.27). Catalysed by glucose-1-phosphate adenylyltransferase: CUC15_01810, glgD (CUC15_01815).
(4) ADP-glucose <=> Amylose. ADP-glucose + Amylose <=> ADP + Amylose (R02421, EC 2.4.1.21). Catalysed by starch synthase: CUC15_01820.
(5) Amylose <=> Starch (R02110, EC 2.4.1.18). Catalysed by 1,4-alpha-glucan branching enzyme: CUC15_01805.

Reaction sequence 35:
(1) L-Ornithine <=> L-Glutamate 5-semialdehyde. L-Ornithine + 2-Oxoglutarate <=> L-Glutamate 5-semialdehyde + L-Glutamate (R00667, EC 2.6.1.13). Catalysed by ornithine--oxo-acid transaminase: CUC15_07420.
(2) L-Glutamate 5-semialdehyde <=> (S)-1-Pyrroline-5-carboxylate. L-Glutamate 5-semialdehyde <=> (S)-1-Pyrroline-5-carboxylate + H2O (R03314). Non-enzymatic.
(3) (S)-1-Pyrroline-5-carboxylate <=> L-Proline. L-Proline + NAD+ <=> (S)-1-Pyrroline-5-carboxylate + NADH + H+ (R01248, EC 1.5.1.2). Catalysed by pyrroline-5-carboxylate reductase: proC (CUC15_00075), CUC15_08165. Alternatively: L-Proline + NADP+ <=> (S)-1-Pyrroline-5-carboxylate + NADPH + H+ (R01251, EC 1.5.1.2). Catalysed by pyrroline-5-carboxylate reductase: proC, CUC15_08165.
(4) L-Proline <=> (S)-1-Pyrroline-5-carboxylate. L-Proline + Quinone <=> (S)-1-Pyrroline-5-carboxylate + Hydroquinone (R01253, EC 1.5.5.2). Catalysed by proline dehydrogenase: CUC15_12935.

Reaction sequence 36:
(1) 5-(2-Hydroxyethyl)-4-methylthiazole <=> 4-Methyl-5-(2-phosphooxyethyl)thiazole. ATP + 5-(2-Hydroxyethyl)-4-methylthiazole <=> ADP + 4-Methyl-5-(2-phosphooxyethyl)thiazole (R04448, EC 2.7.1.50). Catalysed by hydroxyethylthiazole kinase: CUC15_02430.
(2) New starting compound: 4-Amino-5-hydroxymethyl-2-methylpyrimidine <=> 4-Amino-2-methyl-5-(phosphooxymethyl)pyrimidine. ATP + 4-Amino-5-hydroxymethyl-2-methylpyrimidine <=> ADP + 4-Amino-2-methyl-5-(phosphooxymethyl)pyrimidine (R03471, EC 2.7.1.49). Catalysed by hydroxymethylpyrimidine/phosphomethylpyrimidine kinase: thiD (CUC15_02435).
(3) 4-Amino-2-methyl-5-(phosphooxymethyl)pyrimidine <=> 4-Amino-5-hydroxymethyl-2-methylpyrimidine diphosphate. ATP + 4-Amino-2-methyl-5-(phosphooxymethyl)pyrimidine <=> ADP + 4-Amino-5-hydroxymethyl-2-methylpyrimidine diphosphate (R04509, EC 2.7.4.7). Catalysed by hydroxymethylpyrimidine/phosphomethylpyrimidine kinase: thiD.
(4) 4-Amino-5-hydroxymethyl-2-methylpyrimidine diphosphate + 4-Methyl-5-(2-phosphooxyethyl)thiazole <=> Thiamin monophosphate. 4-Amino-5-hydroxymethyl-2-methylpyrimidine diphosphate + 4-Methyl-5-(2-phosphooxyethyl)thiazole <=> Diphosphate + Thiamin monophosphate (R03223, EC 2.5.1.3). Catalysed by thiamine-phosphate pyrophosphorylase: CUC15_02425.

Reaction sequence 37:
(1) Dimethylallyl diphosphate + Isopentenyl diphosphate <=> Geranyl diphosphate. Dimethylallyl diphosphate + Isopentenyl diphosphate <=> Diphosphate + Geranyl diphosphate (R01658, EC 2.5.1.1). Catalysed by geranylgeranyl diphosphate synthase, type II: CUC15_11035.
(2) Geranyl diphosphate + Isopentenyl diphosphate <=> trans,trans-Farnesyl diphosphate. Geranyl diphosphate + Isopentenyl diphosphate <=> Diphosphate + trans,trans-Farnesyl diphosphate (R02003, EC 2.5.1.10). Catalysed by geranylgeranyl diphosphate synthase, type II: CUC15_11035.
(3) trans,trans-Farnesyl diphosphate + Isopentenyl diphosphate <=> Geranylgeranyl diphosphate. trans,trans-Farnesyl diphosphate + Isopentenyl diphosphate <=> Diphosphate + Geranylgeranyl diphosphate (R02061, EC 2.5.1.29). Catalysed by geranylgeranyl diphosphate synthase, type II: CUC15_11035.

Reaction sequence 38:
(1) L-Glutamate <=> L-Glutamyl 5-phosphate. ATP + L-Glutamate <=> ADP + L-Glutamyl 5-phosphate (R00239, EC 2.7.2.11). Catalysed by glutamate 5-kinase: CUC15_06625.
(2) L-Glutamyl 5-phosphate <=> L-Glutamate 5-semialdehyde. L-Glutamate 5-semialdehyde + Orthophosphate + NADP+ <=> L-Glutamyl 5-phosphate + NADPH + H+ (R03313, EC 1.2.1.41). Catalysed by glutamate-5-semialdehyde dehydrogenase: CUC15_06630.
(3) L-Glutamate 5-semialdehyde <=> (S)-1-Pyrroline-5-carboxylate. L-Glutamate 5-semialdehyde <=> (S)-1-Pyrroline-5-carboxylate + H2O (R03314). Non-enzymatic.
(4) (S)-1-Pyrroline-5-carboxylate <=> L-Proline. Reaction R01251 (proC, CUC15_08165), as in step 3 of reaction sequence 35.

Reaction sequence 39:
(1) Carbamoyl phosphate + L-Ornithine <=> L-Citrulline. Carbamoyl phosphate + L-Ornithine <=> Orthophosphate + L-Citrulline (R01398, EC 2.1.3.3). Catalysed by ornithine carbamoyltransferase: argF (CUC15_02295).
(2) L-Citrulline + L-Aspartate <=> N-(L-Arginino)succinate. ATP + L-Citrulline + L-Aspartate <=> AMP + Diphosphate + N-(L-Arginino)succinate (R01954, EC 6.3.4.5). Catalysed by argininosuccinate synthase: CUC15_18510.
(3) N-(L-Arginino)succinate <=> L-Arginine + Fumarate. N-(L-Arginino)succinate <=> Fumarate + L-Arginine (R01086, EC 4.3.2.1). Catalysed by argininosuccinate lyase: argH (CUC15_18505).

Reaction sequence 40:
(1) L-Serine <=> O-Acetyl-L-serine. L-Serine + Acetyl-CoA <=> O-Acetyl-L-serine + CoA (R00586, EC 2.3.1.30). Catalysed by serine O-acetyltransferase: cysE (CUC15_00550), CUC15_16685.
(2) O-Acetyl-L-serine + Hydrogen sulfide <=> L-Cysteine. O-Acetyl-L-serine + Hydrogen sulfide <=> L-Cysteine + Acetate (R00897, EC 2.5.1.47). Catalysed by cysteine synthase: cysK (CUC15_00410), cysK (CUC15_09865).

Reaction sequence 41:
(1) Acetyl-CoA <=> Acetyl phosphate. Acetyl-CoA + Orthophosphate <=> CoA + Acetyl phosphate (R00230, EC 2.3.1.8). Catalysed by phosphate acetyltransferase: pta (CUC15_17730).
(2) Acetyl phosphate <=> Acetate. ATP + Acetate <=> ADP + Acetyl phosphate (R00315, EC 2.7.2.1). Catalysed by acetate kinase: CUC15_12570.

Reaction sequence 42:
(1) UDP-N-acetyl-alpha-D-glucosamine <=> UDP-N-acetyl-D-mannosamine (R00420, EC 5.1.3.14). Catalysed by UDP-N-acetylglucosamine 2-epimerase (non-hydrolysing): CUC15_16650, CUC15_17545.
(2) UDP-N-acetyl-D-mannosamine <=> UDP-N-acetyl-D-mannosaminouronate. UDP-N-acetyl-D-mannosamine + 2 NAD+ + H2O <=> UDP-N-acetyl-D-mannosaminouronate + 2 NADH + 2 H+ (R03317, EC 1.1.1.336). Catalysed by UDP-N-acetyl-D-mannosaminuronic acid dehydrogenase: CUC15_16655, CUC15_17315.

Reaction sequence 43 (genes listed for only part of it):
(1) 5-Phospho-alpha-D-ribose 1-diphosphate + L-Glutamine <=> 5-Phosphoribosylamine. 5-Phosphoribosylamine + Diphosphate + L-Glutamate <=> L-Glutamine + 5-Phospho-alpha-D-ribose 1-diphosphate + H2O (R01072, EC 2.4.2.14). Catalysed by amidophosphoribosyltransferase: CUC15_04090.
(2) 5-Phosphoribosylamine <=> 5'-Phosphoribosylglycinamide. ATP + 5-Phosphoribosylamine + Glycine <=> ADP + Orthophosphate + 5'-Phosphoribosylglycinamide (R04144, EC 6.3.4.13). Catalysed by phosphoribosylamine---glycine ligase: CUC15_04110.
(3) 5'-Phosphoribosylglycinamide <=> 5'-Phosphoribosyl-N-formylglycinamide. 10-Formyltetrahydrofolate + 5'-Phosphoribosylglycinamide <=> Tetrahydrofolate + 5'-Phosphoribosyl-N-formylglycinamide (R04325, EC 2.1.2.2). Catalysed by phosphoribosylglycinamide formyltransferase 1: CUC15_04100.
(4) 5'-Phosphoribosyl-N-formylglycinamide <=> 2-(Formamido)-N1-(5'-phosphoribosyl)acetamidine. ATP + 5'-Phosphoribosyl-N-formylglycinamide + L-Glutamine + H2O <=> ADP + Orthophosphate + 2-(Formamido)-N1-(5'-phosphoribosyl)acetamidine + L-Glutamate (R04463, EC 6.3.5.3). Catalysed by phosphoribosylformylglycinamidine synthase subunit PurL: CUC15_04085.
(5) 2-(Formamido)-N1-(5'-phosphoribosyl)acetamidine <=> Aminoimidazole ribotide. ATP + 2-(Formamido)-N1-(5'-phosphoribosyl)acetamidine <=> ADP + Orthophosphate + Aminoimidazole ribotide (R04208, EC 6.3.3.1). Catalysed by phosphoribosylformylglycinamidine cyclo-ligase: CUC15_04095.
(6) Aminoimidazole ribotide <=> 5-Carboxyamino-1-(5-phospho-D-ribosyl)imidazole. ATP + Aminoimidazole ribotide + HCO3- <=> ADP + Orthophosphate + 5-Carboxyamino-1-(5-phospho-D-ribosyl)imidazole (R07404, EC 6.3.4.18). Catalysed by 5-(carboxyamino)imidazole ribonucleotide synthase: CUC15_04080.
(7) 5-Carboxyamino-1-(5-phospho-D-ribosyl)imidazole <=> 1-(5-Phospho-D-ribosyl)-5-amino-4-imidazolecarboxylate (R07405, EC 5.4.99.18). Catalysed by 5-(carboxyamino)imidazole ribonucleotide mutase: purE (CUC15_04075).
(8) 1-(5-Phospho-D-ribosyl)-5-amino-4-imidazolecarboxylate <=> 1-(5'-Phosphoribosyl)-5-amino-4-(N-succinocarboxamide)-imidazole. ATP + 1-(5-Phospho-D-ribosyl)-5-amino-4-imidazolecarboxylate + L-Aspartate <=> ADP + Orthophosphate + 1-(5'-Phosphoribosyl)-5-amino-4-(N-succinocarboxamide)-imidazole (R04591, EC 6.3.2.6). Catalysed by phosphoribosylaminoimidazole-succinocarboxamide synthase: CUC15_18435.
(9) 1-(5'-Phosphoribosyl)-5-amino-4-(N-succinocarboxamide)-imidazole <=> 1-(5'-Phosphoribosyl)-5-amino-4-imidazolecarboxamide. Reaction R04559. No gene is listed for this step.
(10) 1-(5'-Phosphoribosyl)-5-amino-4-imidazolecarboxamide <=> 1-(5'-Phosphoribosyl)-5-formamido-4-imidazolecarboxamide. 10-Formyltetrahydrofolate + 1-(5'-Phosphoribosyl)-5-amino-4-imidazolecarboxamide <=> Tetrahydrofolate + 1-(5'-Phosphoribosyl)-5-formamido-4-imidazolecarboxamide (R04560, EC 2.1.2.3). Catalysed by phosphoribosylaminoimidazolecarboxamide formyltransferase / IMP cyclohydrolase: purH (CUC15_04105).
(11) 1-(5'-Phosphoribosyl)-5-formamido-4-imidazolecarboxamide <=> IMP. IMP + H2O <=> 1-(5'-Phosphoribosyl)-5-formamido-4-imidazolecarboxamide (R01127, EC 3.5.4.10). Catalysed by phosphoribosylaminoimidazolecarboxamide formyltransferase / IMP cyclohydrolase: purH.

Reaction sequence 44 (genes listed for only part of it):
(1) L-Glutamate <=> L-Glutamyl-tRNA(Glu). tRNA(Glu) + L-Glutamate + ATP <=> L-Glutamyl-tRNA(Glu) + Diphosphate + AMP (R05578, EC 6.1.1.24). Catalysed by nondiscriminating glutamyl-tRNA synthetase: CUC15_00545.
(2) L-Glutamyl-tRNA(Glu) <=> (S)-4-Amino-5-oxopentanoate. Reaction R04109 (CUC15_12020), as in step 1 of reaction sequence 12.
(3) (S)-4-Amino-5-oxopentanoate <=> 5-Aminolevulinate. Reaction R02272 (CUC15_05490, hemL), as in step 2 of reaction sequence 12.
(4) 5-Aminolevulinate <=> Porphobilinogen. Reaction R00036 (CUC15_12000), as in step 3 of reaction sequence 12.
(5) Porphobilinogen <=> Hydroxymethylbilane. Reaction R00084 (CUC15_12010), as in step 4 of reaction sequence 12.
(6) Hydroxymethylbilane <=> Uroporphyrinogen III. Reaction R03165 (CUC15_12005), as in step 5 of reaction sequence 12.
(7) Uroporphyrinogen III <=> Coproporphyrinogen III. Reaction R03197 (CUC15_07325), as in step 6 of reaction sequence 12.
(8) Coproporphyrinogen III <=> Protoporphyrinogen IX. Reaction R03220 or R06895. No gene is listed for this step.
(9) Protoporphyrinogen IX <=> Protoporphyrin. Protoporphyrinogen IX + 3 Oxygen <=> Protoporphyrin + 3 Hydrogen peroxide (R03222, EC 1.3.3.4). Catalysed by protoporphyrinogen/coproporphyrinogen III oxidase: CUC15_07335.
(10) Protoporphyrin <=> Heme. Protoporphyrin + Fe2+ <=> Heme + 2 H+ (R00310, EC 4.98.1.1). Catalysed by protoporphyrin/coproporphyrin ferrochelatase: hemH.

Reaction sequence 45 (genes listed for only part of it):
(1) Acetyl-CoA <=> Pyruvate. Reaction R01196 or R10866. No gene is listed for this step.
(2) Pyruvate <=> Phosphoenolpyruvate. Reaction R00199 or R00206. No gene is listed for this step.
(3) Phosphoenolpyruvate <=> Oxaloacetate. Orthophosphate + Oxaloacetate <=> H2O + Phosphoenolpyruvate + CO2 (R00345, EC 4.1.1.31). Catalysed by phosphoenolpyruvate carboxylase: CUC15_16185.
- Alternative to steps 2-3: Pyruvate <=> Oxaloacetate. ATP + Pyruvate + HCO3- <=> ADP + Orthophosphate + Oxaloacetate (R00344, EC 6.4.1.1). Catalysed by pyruvate carboxylase: pyc (CUC15_08565).
(4) Oxaloacetate <=> (S)-Malate. Reaction R00342 (mdh), as in step 10 of reaction sequence 3.
(5) (S)-Malate <=> Fumarate. Reaction R01082 (fumC), as in step 9 of reaction sequence 3.
(6) Fumarate <=> Succinate. Reaction R02164 (CUC15_12110, CUC15_12105, CUC15_12115), as in step 8 of reaction sequence 3.
(7) Succinate <=> Succinyl-CoA. Reaction R00405 (CUC15_09105, CUC15_09100), as in step 7 of reaction sequence 3.
(8) Succinyl-CoA <=> 2-Oxoglutarate. Reaction R01197. No gene is listed for this step.
(9) 2-Oxoglutarate <=> Isocitrate. Reaction R00267 (CUC15_12360), as in step 3 of reaction sequence 3.
(10) Isocitrate <=> cis-Aconitate. Reaction R01900 (acnA), as in step 2 of reaction sequence 3.
(11) cis-Aconitate <=> Citrate. Reaction R01325 (acnA), as in step 2 of reaction sequence 3.
(12) Citrate <=> (3S)-Citryl-CoA. Reaction R01322. No gene is listed for this step.
(13) (3S)-Citryl-CoA <=> Oxaloacetate + Acetyl-CoA. Reaction R00354. No gene is listed for this step.

Reaction sequence 46 (genes listed for only part of it):
(1) Chorismate <=> Isochorismate (R01717, EC 5.4.4.2). Catalysed by menaquinone-specific isochorismate synthase: CUC15_13260.
(2) Isochorismate <=> 2-Succinyl-5-enolpyruvyl-6-hydroxy-3-cyclohexene-1-carboxylate. Isochorismate + 2-Oxoglutarate <=> 2-Succinyl-5-enolpyruvyl-6-hydroxy-3-cyclohexene-1-carboxylate + CO2 (R08165, EC 2.2.1.9). Catalysed by 2-succinyl-5-enolpyruvyl-6-hydroxy-3-cyclohexene-1-carboxylate synthase: CUC15_13255.
(3) 2-Succinyl-5-enolpyruvyl-6-hydroxy-3-cyclohexene-1-carboxylate <=> (1R,6R)-6-Hydroxy-2-succinylcyclohexa-2,4-diene-1-carboxylate. 2-Succinyl-5-enolpyruvyl-6-hydroxy-3-cyclohexene-1-carboxylate <=> (1R,6R)-6-Hydroxy-2-succinylcyclohexa-2,4-diene-1-carboxylate + Pyruvate (R08166, EC 4.2.99.20). Catalysed by 2-succinyl-6-hydroxy-2,4-cyclohexadiene-1-carboxylate synthase: menH (CUC15_13250).
(4) (1R,6R)-6-Hydroxy-2-succinylcyclohexa-2,4-diene-1-carboxylate <=> 2-Succinylbenzoate. 2-Succinylbenzoate + H2O <=> (1R,6R)-6-Hydroxy-2-succinylcyclohexa-2,4-diene-1-carboxylate (R04031, EC 4.2.1.113). Catalysed by o-succinylbenzoate synthase: menC (CUC15_06665).
(5) 2-Succinylbenzoate <=> 2-Succinylbenzoyl-CoA. ATP + 2-Succinylbenzoate + CoA <=> AMP + Diphosphate + 2-Succinylbenzoyl-CoA (R04030, EC 6.2.1.26). Catalysed by o-succinylbenzoate---CoA ligase: menE (CUC15_13240).
(6) 2-Succinylbenzoyl-CoA <=> 1,4-Dihydroxy-2-naphthoyl-CoA. 2-Succinylbenzoyl-CoA <=> 1,4-Dihydroxy-2-naphthoyl-CoA + H2O (R07263, EC 4.1.3.36). Catalysed by naphthoate synthase: CUC15_13245.
(7) 1,4-Dihydroxy-2-naphthoyl-CoA <=> 1,4-Dihydroxy-2-naphthoate. 1,4-Dihydroxy-2-naphthoyl-CoA + H2O <=> 1,4-Dihydroxy-2-naphthoate + CoA (R07262, EC 3.1.2.28). Catalysed by 1,4-dihydroxy-2-naphthoyl-CoA hydrolase: CUC15_13270.
(8) 1,4-Dihydroxy-2-naphthoate + all-trans-Polyprenyl diphosphate <=> Demethylmenaquinol. all-trans-Polyprenyl diphosphate + 1,4-Dihydroxy-2-naphthoate <=> Demethylmenaquinol + Diphosphate + CO2 (R10757, EC 2.5.1.74). Catalysed by 1,4-dihydroxy-2-naphthoate polyprenyltransferase: CUC15_13265.
(9) Demethylmenaquinol <=> Menaquinol. Reaction R09736. No gene is listed for this step.

Reaction sequence 47 (genes listed for only part of it):
(1) L-Aspartate <=> 4-Phospho-L-aspartate. Reaction R00480 (CUC15_09425, CUC15_11005), as in step 1 of reaction sequence 15.
(2) 4-Phospho-L-aspartate <=> L-Aspartate 4-semialdehyde. Reaction R02291 (asd), as in step 2 of reaction sequence 15.
(3) L-Aspartate 4-semialdehyde <=> (2S,4S)-4-Hydroxy-2,3,4,5-tetrahydrodipicolinate. Reaction R10147 (CUC15_09430, CUC15_12985), as in step 3 of reaction sequence 15.
(4) (2S,4S)-4-Hydroxy-2,3,4,5-tetrahydrodipicolinate <=> 2,3,4,5-Tetrahydrodipicolinate. Reaction R04198 (CUC15_10540), as in step 4 of reaction sequence 15. Alternatively: Reaction R04199 (CUC15_10540), as in step 4 of reaction sequence 15.
(5) 2,3,4,5-Tetrahydrodipicolinate <=> N-Succinyl-2-L-amino-6-oxoheptanedioate. Reaction R04365. No gene is listed for this step.
(6) N-Succinyl-2-L-amino-6-oxoheptanedioate <=> N-Succinyl-LL-2,6-diaminoheptanedioate. N-Succinyl-LL-2,6-diaminoheptanedioate + 2-Oxoglutarate <=> N-Succinyl-2-L-amino-6-oxoheptanedioate + L-Glutamate (R04475, EC 2.6.1.17). Catalysed by acetylornithine/N-succinyldiaminopimelate aminotransferase: CUC15_06865.
(7) N-Succinyl-LL-2,6-diaminoheptanedioate <=> LL-2,6-Diaminoheptanedioate. N-Succinyl-LL-2,6-diaminoheptanedioate + H2O <=> Succinate + LL-2,6-Diaminoheptanedioate (R02734, EC 3.5.1.18). Catalysed by succinyl-diaminopimelate desuccinylase: CUC15_03495, CUC15_19550.
(8) LL-2,6-Diaminoheptanedioate <=> meso-2,6-Diaminoheptanedioate. Reaction R02735. No gene is listed for this step.
(9) meso-2,6-Diaminoheptanedioate <=> L-Lysine. Reaction R00451 (lysA), as in step 7 of reaction sequence 15.

Reaction sequence 48 (genes listed for only part of it):
(1) L-Aspartate <=> 4-Phospho-L-aspartate. Reaction R00480 (CUC15_09425, CUC15_11005), as in step 1 of reaction sequence 15.
(2) 4-Phospho-L-aspartate <=> L-Aspartate 4-semialdehyde. Reaction R02291 (asd), as in step 2 of reaction sequence 15.
(3) L-Aspartate 4-semialdehyde <=> L-Homoserine. Reaction R01773 (CUC15_02310), as in step 3 of reaction sequence 20. Alternatively: Reaction R01775 (CUC15_02310), as in step 3 of reaction sequence 20.
(4) L-Homoserine <=> O-Succinyl-L-homoserine. Succinyl-CoA + L-Homoserine <=> CoA + O-Succinyl-L-homoserine (R01777, EC 2.3.1.46). Catalysed by homoserine O-succinyltransferase/O-acetyltransferase: CUC15_19060.
(5) O-Succinyl-L-homoserine <=> L-Cystathionine. O-Succinyl-L-homoserine + L-Cysteine <=> L-Cystathionine + Succinate (R03260, EC 2.5.1.48). Catalysed by cystathionine gamma-synthase: CUC15_08280.
(6) From the product of step 3: L-Homoserine <=> O-Phospho-L-homoserine. Reaction R01771 (CUC15_02300), as in step 4 of reaction sequence 20.
(7) O-Phospho-L-homoserine <=> L-Cystathionine. Reaction R13363. No gene is listed for this step.
(8) L-Cystathionine <=> L-Homocysteine. L-Cystathionine + H2O <=> L-Homocysteine + Ammonia + Pyruvate (R01286, EC 4.4.1.13). Catalysed by cysteine-S-conjugate beta-lyase: CUC15_08275; cysteine-S-conjugate beta-lyase: CUC15_13315.
(9) L-Homocysteine <=> L-Methionine. Reaction R00946 or R04405. No gene is listed for this step.

Reaction sequence 49 (genes listed for only part of it):
(1) Malonyl-[acyl-carrier protein] <=> Malonyl-[acp] methyl ester. Reaction R09543. No gene is listed for this step.
(2) Malonyl-[acp] methyl ester <=> 3-Ketoglutaryl-[acp] methyl ester. Malonyl-[acp] methyl ester + Malonyl-[acyl-carrier protein] <=> 3-Ketoglutaryl-[acp] methyl ester + CO2 + Acyl-carrier protein (R10115, EC 2.3.1.179). Catalysed by 3-oxoacyl-[acyl-carrier-protein] synthase II: fabF.
(3) 3-Ketoglutaryl-[acp] methyl ester <=> 3-Hydroxyglutaryl-[acp] methyl ester. 3-Ketoglutaryl-[acp] methyl ester + NADPH + H+ <=> 3-Hydroxyglutaryl-[acp] methyl ester + NADP+ (R10116, EC 1.1.1.100). Catalysed by 3-oxoacyl-[acyl-carrier protein] reductase: CUC15_04060, CUC15_09005, CUC15_09480, CUC15_14735, CUC15_15290, CUC15_19225.
(4) 3-Hydroxyglutaryl-[acp] methyl ester <=> Enoylglutaryl-[acp] methyl ester. 3-Hydroxyglutaryl-[acp] methyl ester <=> Enoylglutaryl-[acp] methyl ester + H2O (R10117, EC 4.2.1.59). Catalysed by 3-hydroxyacyl-[acyl-carrier-protein] dehydratase: fabZ.
(5) Enoylglutaryl-[acp] methyl ester <=> Glutaryl-[acp] methyl ester. Enoylglutaryl-[acp] methyl ester + NADPH + H+ <=> Glutaryl-[acp] methyl ester + NADP+ (R10118, EC 1.3.1.10). Catalysed by enoyl-[acyl-carrier protein] reductase I: CUC15_01155.
(6) Glutaryl-[acp] methyl ester <=> 3-Ketopimeloyl-[acp] methyl ester. Glutaryl-[acp] methyl ester + Malonyl-[acyl-carrier protein] <=> 3-Ketopimeloyl-[acp] methyl ester + CO2 + Acyl-carrier protein (R10119, EC 2.3.1.179). Catalysed by 3-oxoacyl-[acyl-carrier-protein] synthase II: fabF.
(7) 3-Ketopimeloyl-[acp] methyl ester <=> 3-Hydroxypimeloyl-[acp] methyl ester. 3-Ketopimeloyl-[acp] methyl ester + NADPH + H+ <=> 3-Hydroxypimeloyl-[acp] methyl ester + NADP+ (R10120, EC 1.1.1.100). Catalysed by 3-oxoacyl-[acyl-carrier protein] reductase: CUC15_04060, CUC15_09005, CUC15_09480, CUC15_14735, CUC15_15290, CUC15_19225.
(8) 3-Hydroxypimeloyl-[acp] methyl ester <=> Enoylpimeloyl-[acp] methyl ester. 3-Hydroxypimeloyl-[acp] methyl ester <=> Enoylpimeloyl-[acp] methyl ester + H2O (R10121, EC 4.2.1.59). Catalysed by 3-hydroxyacyl-[acyl-carrier-protein] dehydratase: fabZ.
(9) Enoylpimeloyl-[acp] methyl ester <=> Pimeloyl-[acyl-carrier protein] methyl ester. Enoylpimeloyl-[acp] methyl ester + NADPH + H+ <=> Pimeloyl-[acyl-carrier protein] methyl ester + NADP+ (R10122, EC 1.3.1.10). Catalysed by enoyl-[acyl-carrier protein] reductase I: CUC15_01155.
(10) Pimeloyl-[acyl-carrier protein] methyl ester <=> Pimeloyl-[acyl-carrier protein]. Reaction R09725. No gene is listed for this step.

Reaction sequence 50 (genes listed for only part of it):
(1) L-Leucine <=> 4-Methyl-2-oxopentanoate. L-Leucine + 2-Oxoglutarate <=> 4-Methyl-2-oxopentanoate + L-Glutamate (R01090, EC 2.6.1.42). Catalysed by branched-chain amino acid aminotransferase: CUC15_14915.
(2) 4-Methyl-2-oxopentanoate + Enzyme N6-(lipoyl)lysine => [Dihydrolipoyllysine-residue (2-methylpropanoyl)transferase] S-(3-methylbutanoyl)dihydrolipoyllysine. 4-Methyl-2-oxopentanoate + Thiamin diphosphate <=> 3-Methyl-1-hydroxybutyl-ThPP + CO2 (R07601, EC 1.2.4.4). Catalysed by 2-oxoisovalerate dehydrogenase E1 component subunit alpha: CUC15_10985; 2-oxoisovalerate dehydrogenase E1 component subunit beta: CUC15_10980. Then: 3-Methyl-1-hydroxybutyl-ThPP + Enzyme N6-(lipoyl)lysine <=> [Dihydrolipoyllysine-residue (2-methylpropanoyl)transferase] S-(3-methylbutanoyl)dihydrolipoyllysine + Thiamin diphosphate (R07602, EC 1.2.4.4). Catalysed by 2-oxoisovalerate dehydrogenase E1 component subunit alpha: CUC15_10985; 2-oxoisovalerate dehydrogenase E1 component subunit beta: CUC15_10980.
(3) [Dihydrolipoyllysine-residue (2-methylpropanoyl)transferase] S-(3-methylbutanoyl)dihydrolipoyllysine <=> 3-Methylbutanoyl-CoA + Enzyme N6-(dihydrolipoyl)lysine. 3-Methylbutanoyl-CoA + Enzyme N6-(dihydrolipoyl)lysine <=> CoA + [Dihydrolipoyllysine-residue (2-methylpropanoyl)transferase] S-(3-methylbutanoyl)dihydrolipoyllysine (R04097, EC 2.3.1.168). Catalysed by 2-oxoisovalerate dehydrogenase E2 component (dihydrolipoyl transacylase): CUC15_10975.
(4) Enzyme N6-(dihydrolipoyl)lysine <=> Enzyme N6-(lipoyl)lysine. Reaction R07618 (lpdA), as in step 6 of reaction sequence 3.
(5) From the product of step 3: 3-Methylbutanoyl-CoA <=> 3-Methylcrotonyl-CoA. 3-Methylbutanoyl-CoA + FAD <=> 3-Methylcrotonyl-CoA + FADH2 (R04095, EC 1.3.8.7). Catalysed by acyl-CoA dehydrogenase: CUC15_15295, CUC15_15390.
(6) 3-Methylcrotonyl-CoA <=> 3-Methylglutaconyl-CoA. Reaction R04138. No gene is listed for this step.
(7) 3-Methylglutaconyl-CoA <=> (S)-3-Hydroxy-3-methylglutaryl-CoA. Reaction R02085. No gene is listed for this step.
(8) (S)-3-Hydroxy-3-methylglutaryl-CoA <=> Acetoacetate. (S)-3-Hydroxy-3-methylglutaryl-CoA <=> Acetyl-CoA + Acetoacetate (R01360, EC 4.1.3.4). Catalysed by hydroxymethylglutaryl-CoA lyase: CUC15_07870.

Reaction sequence 51:
(1) L-Glutamine <=> Carbamoyl phosphate. 2 ATP + L-Glutamine + HCO3- + H2O <=> 2 ADP + Orthophosphate + L-Glutamate + Carbamoyl phosphate (R00575, EC 6.3.5.5). Catalysed by carbamoyl-phosphate synthase large subunit: CUC15_03490, CUC15_06870, CUC15_08840; carbamoyl-phosphate synthase small subunit: CUC15_08835.

Name of this pathway: Metabolic pathways - Oceanobacillus zhaokaii
KEGG pathway ocn01100
